Phenylalanine metabolism - Mycolicibacterium sp. ELW1
KEGG pathway myce00360
Organism: Mycolicibacterium sp. ELW1
Projected from a reference pathway through KEGG orthologs, so not all of it need apply to this organism.
Only part of this genome's gene assignments is listed here.
Class: Metabolism > Amino acid metabolism

[Reactions]
  4-Hydroxy-2-oxopentanoate => Acetaldehyde. Acetaldehyde + Pyruvate <=> 4-Hydroxy-2-oxopentanoate (R00750, EC 4.1.3.39). Catalysed by 4-hydroxy 2-oxovalerate aldolase: dmpG (ACRDU6_29275).
